beta-Alanine Metabolism (SMP0440484)

Organism: Rhizobium leguminosarum bv. viciae 3841
Category: Metabolite Pathway / Metabolic
Propagated by homology from SMP0000915

Summary
Beta-Alanine metabolism starts as a product of aspartate metabolism. Aspartate is decarboxylated by aspartate 1-decarboxylase, releasing carbon dioxide and beta-alanine. Beta-Alanine is then metabolized through a pantothenate synthease resulting in pantothenic acid. Pantothenic acid then undergoes phosphorylation through an ATP-driven pantothenate kinase, resulting in D-4-phosphopantothenate. Pantothenate, vitamin B5, is a precursor for synthesis of 4'-phosphopantetheine moiety of coenzyme A and acyl carrier protein. Plants and microorganisms can synthesize pantothenate de novo, but animals must obtain it from diet. Enzymes of beta-alanine metabolism are targets for anti-microbial drugs.